Nicotinate and nicotinamide metabolism in Nocardiopsis dassonvillei (strain ATCC 23218 / DSM 43111 / IMRU 509 / JCM 7437 / NCTC 10488)
Subsystem of Path2Models BMID000000141947, a genome-scale metabolic model of Nocardiopsis dassonvillei (strain ATCC 23218 / DSM 43111 / IMRU 509 / JCM 7437 / NCTC 10488). It holds 17 reactions and 12 genes.
The model assigns no subsystems; reactions are grouped by the KEGG pathway of their KEGG reaction, so a group may be only a fragment of its pathway. Arrows are two-way because the pipeline did not curate directions.

- fumarate(2-) ⇌ maleate(2-) in the intracellular. Maleate cis-trans-isomerase (EC 5.2.1.1), encoded by Ndas_4753.
- Iminoaspartate + glycerone phosphate ⇌ 2 H2O + quinolinate(2-) + phosphate in the intracellular. glycerone phosphate:iminosuccinate alkyltransferase (cyclizing) (EC 2.5.1.72), encoded by Ndas_0394.
- H2O + nicotinamide ⇌ NH4(+) + nicotinate in the intracellular. Nicotinamide amidohydrolase (EC 3.5.1.19), encoded by Ndas_0379.
- H(+) + nicotinate + alpha-D-ribose 1-phosphate(2-) ⇌ beta-D-ribosylnicotinate + phosphate in the intracellular. Nicotinate D-ribonucleoside:orthophosphate ribosyltransferase (EC 2.4.2.1), encoded by Ndas_3246.
- nicotinate beta-D-ribonucleotide + H2O ⇌ beta-D-ribosylnicotinate + phosphate in the intracellular. Nicotinate D-ribonucleotide phosphohydrolase (EC 3.1.3.5), encoded by Ndas_3844.
- H(+) + nicotinate + 5-phosphoribosyl diphosphate ⇌ diphosphate(3-) + nicotinate beta-D-ribonucleotide in the intracellular. Nicotinate D-ribonucleotide:diphosphate phosphoribosyltransferase (EC 2.4.2.11), encoded by Ndas_0380.
- H2O + deamido-NAD(2-) ⇌ 2 H(+) + AMP + nicotinate beta-D-ribonucleotide in the intracellular. Deamino-NAD+ nucleotidohydrolase (EC 3.6.1.22, 3.6.1.9), encoded by Ndas_3810.
- H(+) + nicotinate beta-D-ribonucleotide + ATP ⇌ diphosphate(3-) + deamido-NAD(2-) in the intracellular. ATP:nicotinamide-nucleotide adenylyltransferase (EC 2.7.7.1, 2.7.7.18), encoded by Ndas_3360.
- H2O + ATP + deamido-NAD(2-) + L-glutamine zwitterion ⇌ H(+) + diphosphate(3-) + AMP + NAD(+) + L-glutamate in the intracellular. Deamido-NAD+:L-glutamine amido-ligase (AMP-forming) (EC 6.3.1.5, 6.3.5.1), encoded by Ndas_0925 or Ndas_4602.
- H(+) + diphosphate(3-) + AMP + NAD(+) ⇌ NH4(+) + ATP + deamido-NAD(2-) in the intracellular. deamido-NAD+:ammonia ligase (AMP-forming) (EC 6.3.1.5, 6.3.5.1), encoded by Ndas_4602 or Ndas_0925.
- H2O + NAD(+) ⇌ 2 H(+) + AMP + beta-nicotinamide D-ribonucleotide in the intracellular. NAD+ phosphohydrolase (EC 3.6.1.22, 3.6.1.9, 6.5.1.2), encoded by Ndas_3810.
- H(+) + ATP + beta-nicotinamide D-ribonucleotide ⇌ diphosphate(3-) + NAD(+) in the intracellular. ATP:nicotinamide-nucleotide adenylyltransferase (EC 2.7.7.1, 2.7.7.18), encoded by Ndas_3360.
- H(+) + NADP(+) + ADP ⇌ ATP + NAD(+) in the intracellular. ATP:NAD+ 2'-phosphotransferase (EC 2.7.1.23), encoded by Ndas_3026.
- NADPH + NAD(+) ⇌ NADH(2-) + NADP(+) in the intracellular. NADPH:NAD+ oxidoreductase (EC 1.6.1.1, 1.6.1.2), encoded by Ndas_3026.
- H2O + beta-nicotinamide D-ribonucleotide ⇌ beta-nicotinamide D-riboside + phosphate in the intracellular. Nicotinamide ribonucleotide phosphohydrolase (EC 3.1.3.5), encoded by Ndas_3844.
- H(+) + nicotinamide + beta-D-ribose ⇌ beta-nicotinamide D-riboside + H2O in the intracellular. N-ribosylnicotinamide ribohydrolase (EC 3.2.2.1, 3.2.2.3), encoded by Ndas_4382.
- H(+) + nicotinamide + alpha-D-ribose 1-phosphate(2-) ⇌ beta-nicotinamide D-riboside + phosphate in the intracellular. N-Ribosylnicotinamide:orthophosphate ribosyltransferase (EC 2.4.2.1), encoded by Ndas_3246.

Genes: Ndas_4753, Ndas_3810, Ndas_0394, Ndas_3844, Ndas_3246, Ndas_3360, Ndas_0925, Ndas_4602, Ndas_0380, Ndas_0379, Ndas_4382, Ndas_3026